Metabolic pathways - Bombus vancouverensis nearcticus (part 4 of 9)
KEGG pathway bvan01100
Organism: Bombus vancouverensis nearcticus (Eukaryotes > Animals > Insects > Hymenoptera)
Projected from a reference pathway through KEGG orthologs, so not all of it need apply to this organism.

[GDP-L-Fuc biosynthesis, GDP-Man => GDP-L-Fuc (module M01016, complete in this genome)]
(1) GDP-mannose <=> GDP-4-dehydro-6-deoxy-D-mannose. GDP-mannose <=> GDP-4-dehydro-6-deoxy-D-mannose + H2O (R00888, EC 4.2.1.47). Catalysed by GDPmannose 4,6-dehydratase: Gmd (117153467).
(2) GDP-4-dehydro-6-deoxy-D-mannose <=> GDP-L-fucose. GDP-L-fucose + NADP+ <=> GDP-4-dehydro-6-deoxy-D-mannose + NADPH + H+ (R05692, EC 1.1.1.271). Catalysed by GDP-L-fucose synthase: Gmer (117157009).

[Lysine degradation, lysine => saccharopine => acetoacetyl-CoA (module M00032, partly present)]
(1) L-Lysine <=> N6-(L-1,3-Dicarboxypropyl)-L-lysine. N6-(L-1,3-Dicarboxypropyl)-L-lysine + NADP+ + H2O <=> L-Lysine + 2-Oxoglutarate + NADPH + H+ (R00716, EC 1.5.1.8). Catalysed by alpha-aminoadipic semialdehyde synthase: LKRSDH (117156401).
(2) N6-(L-1,3-Dicarboxypropyl)-L-lysine <=> L-2-Aminoadipate 6-semialdehyde. N6-(L-1,3-Dicarboxypropyl)-L-lysine + NAD+ + H2O <=> L-Glutamate + L-2-Aminoadipate 6-semialdehyde + NADH + H+ (R02313, EC 1.5.1.9). Catalysed by alpha-aminoadipic semialdehyde synthase: LKRSDH.
(3) L-2-Aminoadipate 6-semialdehyde <=> L-2-Aminoadipate. L-2-Aminoadipate 6-semialdehyde + NAD+ + H2O <=> L-2-Aminoadipate + NADH + H+ (R03102, EC 1.2.1.31). Catalysed by aldehyde dehydrogenase family 7 member A1: Aldh7A1 (117163584). Alternatively: L-2-Aminoadipate 6-semialdehyde + NADP+ + H2O <=> L-2-Aminoadipate + NADPH + H+ (R03103, EC 1.2.1.31). Catalysed by aldehyde dehydrogenase family 7 member A1: Aldh7A1.
(4) L-2-Aminoadipate <=> 2-Oxoadipate. L-2-Aminoadipate + 2-Oxoglutarate <=> 2-Oxoadipate + L-Glutamate (R01939, EC 2.6.1.39). Catalysed by kynurenine/2-aminoadipate aminotransferase: 117156189, 117158232.
(5) 2-Oxoadipate + Enzyme N6-(lipoyl)lysine => [Dihydrolipoyllysine-residue succinyltransferase] S-glutaryldihydrolipoyllysine. 2-Oxoadipate + Enzyme N6-(lipoyl)lysine <=> [Dihydrolipoyllysine-residue succinyltransferase] S-glutaryldihydrolipoyllysine + CO2 (R01940, EC 1.2.4.-). Catalysed by 2-oxoadipate dehydrogenase E1 component: 117161398. Alternatively: 2-Oxoadipate + Thiamin diphosphate <=> 4-Carboxy-1-hydroxybutyryl-ThPP + CO2 (R13166, EC 1.2.4.-). Catalysed by 2-oxoadipate dehydrogenase E1 component: 117161398. Then: 4-Carboxy-1-hydroxybutyryl-ThPP + Enzyme N6-(lipoyl)lysine <=> [Dihydrolipoyllysine-residue succinyltransferase] S-glutaryldihydrolipoyllysine + Thiamin diphosphate (R13167, EC 1.2.4.-). Catalysed by 2-oxoadipate dehydrogenase E1 component: 117161398.
(6) [Dihydrolipoyllysine-residue succinyltransferase] S-glutaryldihydrolipoyllysine => Glutaryl-CoA. Glutaryl-CoA + Enzyme N6-(dihydrolipoyl)lysine <=> CoA + [Dihydrolipoyllysine-residue succinyltransferase] S-glutaryldihydrolipoyllysine (R02571, EC 2.3.1.61). Catalysed by 2-oxoglutarate dehydrogenase E2 component (dihydrolipoamide succinyltransferase): 117156221.
  Alternative to steps 5-6: 2-Oxoadipate <=> Glutaryl-CoA. 2-Oxoadipate + CoA + NAD+ <=> Glutaryl-CoA + CO2 + NADH + H+ (R01933, EC 1.2.1.-). Catalysed by dihydrolipoyl dehydrogenase: 117156978; 2-oxoglutarate dehydrogenase E2 component (dihydrolipoamide succinyltransferase): 117156221; 2-oxoadipate dehydrogenase E1 component: 117161398.
(7) New starting compound: Enzyme N6-(dihydrolipoyl)lysine <=> Enzyme N6-(lipoyl)lysine. Reaction R07618 (117156978), as in step 6 of module M00009.
(8) From the product of step 6: Glutaryl-CoA <=> Crotonoyl-CoA. Glutaryl-CoA + Electron-transferring flavoprotein <=> Crotonoyl-CoA + Reduced electron-transferring flavoprotein + CO2 (R02488, EC 1.3.8.6). Catalysed by glutaryl-CoA dehydrogenase: 117161428.
(9) Crotonoyl-CoA <=> (S)-3-Hydroxybutanoyl-CoA. Reaction R03026 (Echs1, Mtpalpha), as in step 26 of module M00087.
(10) (S)-3-Hydroxybutanoyl-CoA <=> Acetoacetyl-CoA. Reaction R01975. No gene is listed for this step.

[GPI-anchor biosynthesis, core oligosaccharide (module M00065, partly present)]
(1) 1-Phosphatidyl-D-myo-inositol <=> (GlcNAc)1 (Ino-P)1. UDP-N-acetyl-D-glucosamine + 1-Phosphatidyl-D-myo-inositol <=> UDP + G00143 (R05916, EC 2.4.1.198). Catalysed by phosphatidylinositol N-acetylglucosaminyltransferase subunit A: PIG-A (117154469); phosphatidylinositol N-acetylglucosaminyltransferase subunit C: PIG-C (117156673); phosphatidylinositol N-acetylglucosaminyltransferase subunit Q: 117155081; phosphatidylinositol N-acetylglucosaminyltransferase subunit P: PIG-P (117156994).
(2) (GlcNAc)1 (Ino-P)1 <=> (GlcN)1 (Ino-P)1. G00143 + H2O <=> G00144 + Acetate (R05917, EC 3.5.1.89). Catalysed by N-acetylglucosaminylphosphatidylinositol deacetylase: PIG-L (117157631).
(3) (GlcN)1 (Ino-P)1 <=> (GlcN)1 (Ino(acyl)-P)1. G00144 + Palmitoyl-CoA <=> G00145 + CoA (R05918, EC 2.3.-.-). Catalysed by glucosaminylphosphatidylinositol acyltransferase: 117166317.
(4) (GlcN)1 (Ino(acyl)-P)1 <=> (GlcN)1 (Ino(acyl)-P)1 (Man)1. Dolichyl phosphate D-mannose + G00145 <=> Dolichyl phosphate + G00146 (R05919, EC 2.4.1.-). Catalysed by GPI mannosyltransferase 1 subunit M: 117157599; GPI mannosyltransferase 1 subunit X: 117159950.
(5) (GlcN)1 (Ino(acyl)-P)1 (Man)1 <=> (GlcN)1 (Ino(acyl)-P)1 (Man)2. G00146 + Dolichyl phosphate D-mannose <=> G13128 + Dolichyl phosphate (R12350, EC 2.4.1.-). Catalysed by GPI mannosyltransferase 2: PIG-V (117166588).
(6) (GlcN)1 (Ino(acyl)-P)1 (Man)2 <=> (GlcN)1 (Ino(acyl)-P)1 (Man)2 (EtN)1 (P)1. G13128 + Phosphatidylethanolamine <=> G00148 + 1,2-Diacyl-sn-glycerol (R12351, EC 2.7.-.-). Catalysed by GPI ethanolamine phosphate transferase 1: 117156292.
(7) (GlcN)1 (Ino(acyl)-P)1 (Man)2 (EtN)1 (P)1 <=> (GlcN)1 (Ino(acyl)-P)1 (Man)3 (EtN)1 (P)1. Dolichyl phosphate D-mannose + G00148 <=> Dolichyl phosphate + G00149 (R05922, EC 2.4.1.-). Catalysed by GPI mannosyltransferase 3: PIG-B (117159608).
(8) (GlcN)1 (Ino(acyl)-P)1 (Man)3 (EtN)1 (P)1 <=> (GlcN)1 (Ino(acyl)-P)1 (Man)3 (EtN)2 (P)2. Phosphatidylethanolamine + G00149 <=> 1,2-Diacyl-sn-glycerol + G13044 (R08107, EC 2.7.-.-). Catalysed by GPI ethanolamine phosphate transferase 2/3 subunit F: PIG-F (117162754); GPI ethanolamine phosphate transferase 3 subunit O: PIG-O (117160755).
(9) (GlcN)1 (Ino(acyl)-P)1 (Man)3 (EtN)2 (P)2 <=> (GlcN)1 (Ino(acyl)-P)1 (Man)3 (EtN)3 (P)3. Phosphatidylethanolamine + G13044 <=> 1,2-Diacyl-sn-glycerol + G13152 (R12702, EC 2.7.-.-). Catalysed by GPI ethanolamine phosphate transferase 2/3 subunit F: PIG-F; ethanolamine phosphate transferase 2 subunit G: PIG-G (117160867).

[Photorespiration (module M00532, partly present)]
(1) D-Ribulose 1,5-bisphosphate <=> 2-Phosphoglycolate + 3-Phospho-D-glycerate. Reaction R03140. No gene is listed for this step.
(2) 2-Phosphoglycolate <=> Glycolate. 2-Phosphoglycolate + H2O <=> Glycolate + Orthophosphate (R01334, EC 3.1.3.18). Catalysed by phosphoglycolate phosphatase: 117162169.
(3) Glycolate + Oxygen <=> Glyoxylate + Hydrogen peroxide (R00475, EC 1.1.3.15). Catalysed by (S)-2-hydroxy-acid oxidase: Hao (117161911).
(4) Hydrogen peroxide => Oxygen. 2 Hydrogen peroxide <=> Oxygen + 2 H2O (R00009, EC 1.11.1.6). Catalysed by catalase: Cat (117166561).
(5) From the product of step 3: Glyoxylate + L-Glutamate <=> 2-Oxoglutarate + Glycine. Glycine + 2-Oxoglutarate <=> Glyoxylate + L-Glutamate (R00372, EC 2.6.1.44). Catalysed by alanine-glyoxylate transaminase / (R)-3-amino-2-methylpropionate-pyruvate transaminase: 117166801; alanine-glyoxylate transaminase / serine-glyoxylate transaminase / serine-pyruvate transaminase: Agxt (117160593).
  Alternative to step 5: Glyoxylate <=> Glycine. L-Alanine + Glyoxylate <=> Pyruvate + Glycine (R00369, EC 2.6.1.44). Catalysed by alanine-glyoxylate transaminase / (R)-3-amino-2-methylpropionate-pyruvate transaminase: 117166801; alanine-glyoxylate transaminase / serine-glyoxylate transaminase / serine-pyruvate transaminase: Agxt.
(6) Glycine <=> L-Serine. Reaction R00945 (Shmt), as in step 1 of module M00141.
(7) L-Serine + Glyoxylate <=> Hydroxypyruvate + Glycine (R00588, EC 2.6.1.45). Catalysed by alanine-glyoxylate transaminase / serine-glyoxylate transaminase / serine-pyruvate transaminase: Agxt.
(8) Hydroxypyruvate <=> D-Glycerate. D-Glycerate + NAD+ <=> Hydroxypyruvate + NADH + H+ (R01388, EC 1.1.1.81). Catalysed by glyoxylate/hydroxypyruvate reductase: 117156714, 117157054. Alternatively: D-Glycerate + NADP+ <=> Hydroxypyruvate + NADPH + H+ (R01392, EC 1.1.1.79, 1.1.1.81). Catalysed by glyoxylate/hydroxypyruvate reductase: 117156714, 117157054.
(9) D-Glycerate <=> 3-Phospho-D-glycerate. Reaction R01514. No gene is listed for this step.
(10) From the product of step 7: Glycine <=> Ammonia. Reaction R01221 (117154427, 117156978, 117155321, ppl), as in step 4 of module M00621.

[Tetrahydrofolate biosynthesis, GTP => THF (module M00126, partly present)]
(1) GTP <=> Formamidopyrimidine nucleoside triphosphate. Reaction R00428 (117159809), as in step 1 of module M00842.
(2) Formamidopyrimidine nucleoside triphosphate <=> 2,5-Diaminopyrimidine nucleoside triphosphate. Reaction R05046 (117159809), as in step 2 of module M00842.
(3) 2,5-Diaminopyrimidine nucleoside triphosphate <=> 2,5-Diamino-6-(5'-triphosphoryl-3',4'-trihydroxy-2'-oxopentyl)-amino-4-oxopyrimidine. Reaction R05048 (117159809), as in step 3 of module M00842.
(4) 2,5-Diamino-6-(5'-triphosphoryl-3',4'-trihydroxy-2'-oxopentyl)-amino-4-oxopyrimidine <=> 7,8-Dihydroneopterin 3'-triphosphate. Reaction R04639 (117159809), as in step 4 of module M00842.
(5) 7,8-Dihydroneopterin 3'-triphosphate <=> Dihydroneopterin phosphate. Reaction R04638. No gene is listed for this step.
(6) Dihydroneopterin phosphate <=> 7,8-Dihydroneopterin. Reaction R04621. No gene is listed for this step.
  Alternative to steps 5-6: 7,8-Dihydroneopterin 3'-triphosphate <=> 7,8-Dihydroneopterin. 7,8-Dihydroneopterin 3'-triphosphate + 3 H2O <=> 7,8-Dihydroneopterin + 3 Orthophosphate (R04620, EC 3.1.3.1). Catalysed by alkaline phosphatase: 117155544, 117157818, 117158073.
(7) 7,8-Dihydroneopterin <=> 6-(Hydroxymethyl)-7,8-dihydropterin. Reaction R03504. No gene is listed for this step.
(8) 6-(Hydroxymethyl)-7,8-dihydropterin <=> 6-Hydroxymethyl-7,8-dihydropterin diphosphate. Reaction R03503. No gene is listed for this step.
(9) From the product of step 7: 6-(Hydroxymethyl)-7,8-dihydropterin <=> Dihydropteroate. Reaction R03066. No gene is listed for this step.
(10) From the product of step 8: 6-Hydroxymethyl-7,8-dihydropterin diphosphate <=> Dihydropteroate. Reaction R03067. No gene is listed for this step.
(11) Dihydropteroate <=> Dihydrofolate. ATP + Dihydropteroate + L-Glutamate <=> ADP + Orthophosphate + Dihydrofolate (R02237, EC 6.3.2.17). Catalysed by folylpolyglutamate synthase: Fpgs1 (117154177).
(12) Dihydrofolate <=> Tetrahydrofolate. Tetrahydrofolate + NAD+ <=> Dihydrofolate + NADH + H+ (R00936, EC 1.5.1.3). Catalysed by dihydrofolate reductase: Dhfr (117154813). Alternatively: Tetrahydrofolate + NADP+ <=> Dihydrofolate + NADPH + H+ (R00939, EC 1.5.1.3). Catalysed by dihydrofolate reductase: Dhfr.

[Methionine salvage pathway (module M00034, partly present)]
(1) L-Methionine <=> S-Adenosyl-L-methionine. Reaction R00177 (Sam-S), as in step 1 of module M00035.
(2) S-Adenosyl-L-methionine <=> S-Adenosylmethioninamine. S-Adenosyl-L-methionine + H+ <=> S-Adenosylmethioninamine + CO2 (R00178, EC 4.1.1.50). Catalysed by S-adenosylmethionine decarboxylase: SamDC (117159707).
(3) S-Adenosylmethioninamine <=> 5'-Methylthioadenosine. S-Adenosylmethioninamine + Putrescine <=> 5'-Methylthioadenosine + Spermidine (R01920, EC 2.5.1.16). Catalysed by spermidine synthase: SpdS (117154827).
(4) 5'-Methylthioadenosine <=> 5-Methylthio-D-ribose. Reaction R01401. No gene is listed for this step.
(5) 5-Methylthio-D-ribose <=> S-Methyl-5-thio-D-ribose 1-phosphate. Reaction R04143. No gene is listed for this step.
  Alternative to steps 4-5: 5'-Methylthioadenosine <=> S-Methyl-5-thio-D-ribose 1-phosphate. 5'-Methylthioadenosine + Orthophosphate <=> Adenine + S-Methyl-5-thio-D-ribose 1-phosphate (R01402, EC 2.4.2.28). Catalysed by 5'-methylthioadenosine phosphorylase: 117161944.
(6) S-Methyl-5-thio-D-ribose 1-phosphate <=> S-Methyl-5-thio-D-ribulose 1-phosphate (R04420, EC 5.3.1.23). Catalysed by methylthioribose-1-phosphate isomerase: 117163799.
(7) S-Methyl-5-thio-D-ribulose 1-phosphate <=> 2,3-Diketo-5-methylthiopentyl-1-phosphate. S-Methyl-5-thio-D-ribulose 1-phosphate <=> 2,3-Diketo-5-methylthiopentyl-1-phosphate + H2O (R07392, EC 4.2.1.109). Catalysed by methylthioribulose-1-phosphate dehydratase: 117166629.
(8) 2,3-Diketo-5-methylthiopentyl-1-phosphate <=> 2-Hydroxy-3-keto-5-methylthiopentenyl-1-phosphate. Reaction R07393. No gene is listed for this step.
(9) 2-Hydroxy-3-keto-5-methylthiopentenyl-1-phosphate <=> 1,2-Dihydroxy-5-(methylthio)pent-1-en-3-one. Reaction R07394. No gene is listed for this step.
(10) 1,2-Dihydroxy-5-(methylthio)pent-1-en-3-one <=> 4-Methylthio-2-oxobutanoic acid. 1,2-Dihydroxy-5-(methylthio)pent-1-en-3-one + Oxygen <=> 4-Methylthio-2-oxobutanoic acid + Formate (R07364, EC 1.13.11.54). Catalysed by 1,2-dihydroxy-3-keto-5-methylthiopentene dioxygenase: Adi1 (117157272).
(11) 4-Methylthio-2-oxobutanoic acid <=> L-Methionine. 4-Methylthio-2-oxobutanoic acid + L-Glutamate <=> L-Methionine + 2-Oxoglutarate (R07396, EC 2.6.1.5). Catalysed by tyrosine aminotransferase: Tat.

[Heparan sulfate degradation (module M00078, partly present)]
(1) Heparan sulfate <=> (GlcA)2 (GlcN)1 (GlcNAc)1 (LIdoA)1 (S)4. Heparan sulfate + H2O <=> Heparan sulfate + G13034 (R07811, EC 3.2.1.166). Catalysed by heparanase: 117164389.
(2) (GlcA)2 (GlcN)1 (GlcNAc)1 (LIdoA)1 (S)4 <=> (GlcA)2 (GlcN)1 (GlcNAc)1 (LIdoA)1 (S)3. G13034 + H2O <=> G13035 + Sulfate (R07812, EC 3.1.6.13). Catalysed by iduronate 2-sulfatase: Ids (117155222).
(3) (GlcA)2 (GlcN)1 (GlcNAc)1 (LIdoA)1 (S)3 <=> (GlcA)2 (GlcN)1 (GlcNAc)1 (S)3. Reaction R07813. No gene is listed for this step.
(4) (GlcA)2 (GlcN)1 (GlcNAc)1 (S)3 <=> (GlcA)2 (GlcN)1 (GlcNAc)1 (S)2. G13036 + H2O <=> G13037 + Sulfate (R07814, EC 3.10.1.1). Catalysed by N-sulfoglucosamine sulfohydrolase: Sgsh (117156570).
(5) (GlcA)2 (GlcN)1 (GlcNAc)1 (S)2 <=> (GlcA)2 (GlcNAc)2 (S)2. Acetyl-CoA + G13037 <=> CoA + G13038 (R07815, EC 2.3.1.78). Catalysed by heparan-alpha-glucosaminide N-acetyltransferase: 117160307, 117160317.
(6) (GlcA)2 (GlcNAc)2 (S)2 <=> (GlcA)2 (GlcNAc)1 (S)2. G13038 + H2O <=> G13039 + N-Acetyl-D-glucosamine (R07816, EC 3.2.1.50). Catalysed by alpha-N-acetylglucosaminidase: Naglu (117161113).
(7) (GlcA)2 (GlcNAc)1 (S)2 <=> (GlcA)2 (GlcNAc)1 (S)1. Reaction R07817. No gene is listed for this step.
(8) (GlcA)2 (GlcNAc)1 (S)1 <=> (GlcA)1 (GlcNAc)1 (S)1. G13040 + H2O <=> G09660 + D-Glucuronate (R07818, EC 3.2.1.31). Catalysed by beta-glucuronidase: 117158824.
(9) (GlcA)1 (GlcNAc)1 (S)1 <=> (GlcA)1 (GlcNAc)1. G09660 + H2O <=> G02632 + Sulfate (R07819, EC 3.1.6.14). Catalysed by N-acetylglucosamine-6-sulfatase: 117166176.

[De novo pyrimidine biosynthesis, glutamine (+ PRPP) => UMP (module M00051, partly present)]
(1) L-Glutamine <=> Carbamoyl phosphate. 2 ATP + L-Glutamine + HCO3- + H2O <=> 2 ADP + Orthophosphate + L-Glutamate + Carbamoyl phosphate (R00575, EC 6.3.5.5). Catalysed by carbamoyl-phosphate synthase / aspartate carbamoyltransferase / dihydroorotase: rudimentary (117154750).
(2) Carbamoyl phosphate <=> N-Carbamoyl-L-aspartate. Carbamoyl phosphate + L-Aspartate <=> Orthophosphate + N-Carbamoyl-L-aspartate (R01397, EC 2.1.3.2). Catalysed by carbamoyl-phosphate synthase / aspartate carbamoyltransferase / dihydroorotase: rudimentary.
(3) N-Carbamoyl-L-aspartate <=> (S)-Dihydroorotate. (S)-Dihydroorotate + H2O <=> N-Carbamoyl-L-aspartate (R01993, EC 3.5.2.3). Catalysed by carbamoyl-phosphate synthase / aspartate carbamoyltransferase / dihydroorotase: rudimentary.
(4) (S)-Dihydroorotate <=> Orotate. (S)-Dihydroorotate + Quinone <=> Orotate + Hydroquinone (R01868, EC 1.3.5.2). Catalysed by dihydroorotate dehydrogenase: Dhod (117166287).
(5) Orotate + 5-Phospho-alpha-D-ribose 1-diphosphate <=> Orotidine 5'-phosphate. Orotidine 5'-phosphate + Diphosphate <=> Orotate + 5-Phospho-alpha-D-ribose 1-diphosphate (R01870, EC 2.4.2.10). Catalysed by uridine monophosphate synthetase: r-l (117155542).
(6) Orotidine 5'-phosphate <=> UMP. Orotidine 5'-phosphate <=> UMP + CO2 (R00965, EC 4.1.1.23). Catalysed by uridine monophosphate synthetase: r-l.

[beta-Oxidation, peroxisome, tri/dihydroxycholestanoyl-CoA => choloyl/chenodeoxycholoyl-CoA (module M00862, partly present)]
(1) (25S)-3alpha,7alpha,12alpha-Trihydroxy-5beta-cholestan-26-oyl-CoA <=> (24E)-3alpha,7alpha,12alpha-Trihydroxy-5beta-cholest-24-enoyl-CoA. Reaction R08735. No gene is listed for this step.
(2) (24E)-3alpha,7alpha,12alpha-Trihydroxy-5beta-cholest-24-enoyl-CoA <=> (24R,25R)-3alpha,7alpha,12alpha,24-Tetrahydroxy-5beta-cholestanoyl-CoA. (24R,25R)-3alpha,7alpha,12alpha,24-Tetrahydroxy-5beta-cholestanoyl-CoA <=> (24E)-3alpha,7alpha,12alpha-Trihydroxy-5beta-cholest-24-enoyl-CoA + H2O (R04813, EC 4.2.1.107). Catalysed by (3R)-3-hydroxyacyl-CoA dehydrogenase / 3a,7a,12a-trihydroxy-5b-cholest-24-enoyl-CoA hydratase / enoyl-CoA hydratase 2: Mfe2.
(3) (24R,25R)-3alpha,7alpha,12alpha,24-Tetrahydroxy-5beta-cholestanoyl-CoA <=> 3alpha,7alpha,12alpha-Trihydroxy-5beta-24-oxocholestanoyl-CoA. (24R,25R)-3alpha,7alpha,12alpha,24-Tetrahydroxy-5beta-cholestanoyl-CoA + NAD+ <=> 3alpha,7alpha,12alpha-Trihydroxy-5beta-24-oxocholestanoyl-CoA + NADH + H+ (R04812, EC 1.1.1.-). Catalysed by (3R)-3-hydroxyacyl-CoA dehydrogenase / 3a,7a,12a-trihydroxy-5b-cholest-24-enoyl-CoA hydratase / enoyl-CoA hydratase 2: Mfe2.
(4) 3alpha,7alpha,12alpha-Trihydroxy-5beta-24-oxocholestanoyl-CoA <=> Choloyl-CoA. Propanoyl-CoA + Choloyl-CoA <=> CoA + 3alpha,7alpha,12alpha-Trihydroxy-5beta-24-oxocholestanoyl-CoA (R03719, EC 2.3.1.176). Catalysed by sterol carrier protein 2: ScpX.
(5) New starting compound: (25S)-3alpha,7alpha-Dihydroxy-5beta-cholestanoyl-CoA <=> (24E)-3alpha,7alpha-Dihydroxy-5beta-cholest-24-enoyl-CoA. Reaction R08740. No gene is listed for this step.
(6) (24E)-3alpha,7alpha-Dihydroxy-5beta-cholest-24-enoyl-CoA <=> (24R,25R)-3alpha,7alpha,24-Trihydroxy-5beta-cholestanoyl-CoA. (24E)-3alpha,7alpha-Dihydroxy-5beta-cholest-24-enoyl-CoA + H2O <=> (24R,25R)-3alpha,7alpha,24-Trihydroxy-5beta-cholestanoyl-CoA (R04809, EC 4.2.1.107). Catalysed by (3R)-3-hydroxyacyl-CoA dehydrogenase / 3a,7a,12a-trihydroxy-5b-cholest-24-enoyl-CoA hydratase / enoyl-CoA hydratase 2: Mfe2.
(7) (24R,25R)-3alpha,7alpha,24-Trihydroxy-5beta-cholestanoyl-CoA <=> 3alpha,7alpha-Dihydroxy-5beta-24-oxocholestanoyl-CoA. (24R,25R)-3alpha,7alpha,24-Trihydroxy-5beta-cholestanoyl-CoA + NAD+ <=> 3alpha,7alpha-Dihydroxy-5beta-24-oxocholestanoyl-CoA + NADH + H+ (R04810, EC 1.1.1.-). Catalysed by (3R)-3-hydroxyacyl-CoA dehydrogenase / 3a,7a,12a-trihydroxy-5b-cholest-24-enoyl-CoA hydratase / enoyl-CoA hydratase 2: Mfe2.
(8) 3alpha,7alpha-Dihydroxy-5beta-24-oxocholestanoyl-CoA <=> Chenodeoxycholoyl-CoA. Propanoyl-CoA + Chenodeoxycholoyl-CoA <=> CoA + 3alpha,7alpha-Dihydroxy-5beta-24-oxocholestanoyl-CoA (R04811, EC 2.3.1.176). Catalysed by sterol carrier protein 2: ScpX.

[Heme biosynthesis, bacteria, glutamyl-tRNA => coproporphyrin III => heme (module M00926, partly present)]
(1) L-Glutamyl-tRNA(Glu) <=> (S)-4-Amino-5-oxopentanoate. Reaction R04109. No gene is listed for this step.
(2) (S)-4-Amino-5-oxopentanoate <=> 5-Aminolevulinate. Reaction R02272. No gene is listed for this step.
(3) 5-Aminolevulinate <=> Porphobilinogen. Reaction R00036 (Pbgs), as in step 2 of module M00868.
(4) Porphobilinogen <=> Hydroxymethylbilane. Reaction R00084 (l(3)02640), as in step 3 of module M00868.
(5) Hydroxymethylbilane <=> Uroporphyrinogen III. Reaction R03165 (Uros1), as in step 4 of module M00868.
(6) Uroporphyrinogen III <=> Coproporphyrinogen III. Reaction R03197 (Urod), as in step 5 of module M00868.
(7) Coproporphyrinogen III <=> Coproporphyrin III. Coproporphyrinogen III + 3 Oxygen <=> Coproporphyrin III + 3 Hydrogen peroxide (R04178, EC 1.3.3.15). Catalysed by protoporphyrinogen/coproporphyrinogen III oxidase: Ppox.
(8) Coproporphyrin III <=> Fe-coproporphyrin III. Fe-coproporphyrin III + 2 H+ <=> Coproporphyrin III + Fe2+ (R11329, EC 4.99.1.9). Catalysed by protoporphyrin/coproporphyrin ferrochelatase: FeCH.
(9) Fe-coproporphyrin III <=> Heme. Reaction R11522. No gene is listed for this step.

[N-glycan biosynthesis, complex type (module M00075, partly present)]
(1) (GlcNAc)3 (Man)5 (Asn)1 <=> (GlcNAc)3 (Man)3 (Asn)1. G00013 + 2 H2O <=> G00014 + 2 alpha-D-Mannose (R05984, EC 3.2.1.114). Catalysed by alpha-mannosidase II: alpha-Man-IIa (117157558).
(2) (GlcNAc)3 (Man)3 (Asn)1 <=> (GlcNAc)4 (Man)3 (Asn)1. UDP-N-acetyl-D-glucosamine + G00014 <=> UDP + G00015 (R05985, EC 2.4.1.143). Catalysed by alpha-1,6-mannosyl-glycoprotein beta-1,2-N-acetylglucosaminyltransferase: Mgat2 (117166341).
(3) (GlcNAc)4 (Man)3 (Asn)1 <=> (GlcNAc)5 (Man)3 (Asn)1. UDP-N-acetyl-D-glucosamine + G00015 <=> UDP + G00019 (R05986, EC 2.4.1.144). Catalysed by beta-1,4-mannosyl-glycoprotein beta-1,4-N-acetylglucosaminyltransferase: Mgat3 (117163283).
(4) From the product of step 2: (GlcNAc)4 (Man)3 (Asn)1 <=> (GlcNAc)5 (Man)3 (Asn)1. UDP-N-acetyl-D-glucosamine + G00015 <=> UDP + G00020 (R05987, EC 2.4.1.145). Catalysed by alpha-1,3-mannosylglycoprotein beta-1,4-N-acetylglucosaminyltransferase A/B: Mgat4a (117159424).
(5) (GlcNAc)5 (Man)3 (Asn)1 <=> (GlcNAc)6 (Man)3 (Asn)1. Reaction R05991. No gene is listed for this step.
(6) (GlcNAc)6 (Man)3 (Asn)1 <=> (GlcNAc)7 (Man)3 (Asn)1. Reaction R05992. No gene is listed for this step.
(7) From the product of step 2: (GlcNAc)4 (Man)3 (Asn)1 <=> Core fucose. GDP-L-fucose + G00015 <=> GDP + Core fucose (R05988, EC 2.4.1.68). Catalysed by glycoprotein 6-alpha-L-fucosyltransferase: FucT6 (117156157).
(8) Core fucose <=> (Gal)2 (GlcNAc)4 (LFuc)1 (Man)3 (Asn)1. Reaction R05989. No gene is listed for this step.
(9) (Gal)2 (GlcNAc)4 (LFuc)1 (Man)3 (Asn)1 <=> DS 3. Reaction R05990. No gene is listed for this step.

[Pyrimidine deoxyribonucleotide biosynthesis, UDP => dTTP (module M00938, partly present)]
(1) UDP <=> dUDP. Reaction R02018 (RnrL, RnrS), as in step 7 of module M00053.
(2) dUDP <=> dUTP. Reaction R02331 (awd, nmdyn-D7, 117164165), as in step 8 of module M00053.
(3) dUTP <=> dUMP. Reaction R02100. No gene is listed for this step.
(4) dUMP <=> dTMP. dUMP + 5,10-Methylenetetrahydrofolate <=> Dihydrofolate + dTMP (R02101, EC 2.1.1.45). Catalysed by thymidylate synthase: Ts (117161067).
(5) dTMP <=> dTDP. ATP + dTMP <=> ADP + dTDP (R02094, EC 2.7.4.9). Catalysed by dTMP kinase: 117154265.
(6) dTDP <=> dTTP. ATP + dTDP <=> ADP + dTTP (R02093, EC 2.7.4.6). Catalysed by nucleoside-diphosphate kinase: awd, nmdyn-D7, 117164165.

[Keratan sulfate degradation (module M00079, partly present)]
(1) Keratan sulfate <=> (Gal)2 (GlcNAc)2 (S)3. Reaction R07805. No gene is listed for this step.
(2) (Gal)2 (GlcNAc)2 (S)3 <=> (Gal)2 (GlcNAc)2 (S)2. Reaction R07806. No gene is listed for this step.
(3) (Gal)2 (GlcNAc)2 (S)2 <=> (Gal)1 (GlcNAc)2 (S)2. G01977 + H2O <=> G13073 + D-Galactose (R07807, EC 3.2.1.23). Catalysed by beta-galactosidase: 117163425.
(4) (Gal)1 (GlcNAc)2 (S)2 <=> (Gal)1 (GlcNAc)2 (S)1. G13073 + H2O <=> G13074 + Sulfate (R07808, EC 3.1.6.14). Catalysed by N-acetylglucosamine-6-sulfatase: 117166176.
(5) (Gal)1 (GlcNAc)2 (S)1 <=> (Gal)1 (GlcNAc)1 (S)1. G13074 + H2O <=> G01391 + N-Acetyl-D-glucosamine (R07809, EC 3.2.1.52). Catalysed by hexosaminidase: Hexo1 (117159969), 117163533.
  Alternative to steps 4-5: (Gal)1 (GlcNAc)2 (S)2 <=> (Gal)1 (GlcNAc)1 (S)1. G13073 + H2O <=> G01391 + N-Acetyl-D-glucosamine 6-sulfate (R07810, EC 3.2.1.52). Catalysed by hexosaminidase: Hexo1, 117163533.

[Ornithine-ammonia cycle (module M00978, partly present)]
(1) Ammonia <=> L-Glutamine. ATP + L-Glutamate + Ammonia <=> ADP + Orthophosphate + L-Glutamine (R00253, EC 6.3.1.2). Catalysed by glutamine synthetase: Gs2 (117163411).
(2) L-Glutamine <=> Carbamoyl phosphate. Reaction R00575 (rudimentary), as in step 1 of module M00051.
(3) Carbamoyl phosphate <=> L-Citrulline. Reaction R01398. No gene is listed for this step.
(4) L-Citrulline <=> N-(L-Arginino)succinate. ATP + L-Citrulline + L-Aspartate <=> AMP + Diphosphate + N-(L-Arginino)succinate (R01954, EC 6.3.4.5). Catalysed by argininosuccinate synthase: Ass (117153926).
(5) N-(L-Arginino)succinate <=> L-Arginine. N-(L-Arginino)succinate <=> Fumarate + L-Arginine (R01086, EC 4.3.2.1). Catalysed by argininosuccinate lyase: Argl (117160602).
(6) L-Arginine <=> CO2 + Ammonia. Reaction R13308. No gene is listed for this step.

[Catecholamine biosynthesis, tyrosine => dopamine => noradrenaline => adrenaline (module M00042, partly present)]
(1) L-Tyrosine <=> 3,4-Dihydroxy-L-phenylalanine. Tetrahydrobiopterin + L-Tyrosine + Oxygen <=> 3,4-Dihydroxy-L-phenylalanine + Dihydrobiopterin + H2O (R01815, EC 1.14.16.2). Catalysed by tyrosine 3-monooxygenase: ple (117158685).
(2) 3,4-Dihydroxy-L-phenylalanine <=> Dopamine. 3,4-Dihydroxy-L-phenylalanine <=> Dopamine + CO2 (R02080, EC 4.1.1.28). Catalysed by aromatic-L-amino-acid/L-tryptophan decarboxylase: Ddc (117163449), 117163592.
(3) Dopamine <=> L-Noradrenaline. Dopamine + 2 Ascorbate + Oxygen <=> L-Noradrenaline + 2 Monodehydroascorbate + H2O (R02535, EC 1.14.17.1). Catalysed by dopamine beta-monooxygenase: Tbh (117165944).
(4) L-Noradrenaline <=> L-Adrenaline. Reaction R02533. No gene is listed for this step.

[Dermatan sulfate degradation (module M00076, partly present)]
(1) Dermatan sulfate <=> (GalNAc)2 (GlcA)1 (LIdoA)1 (S)3. Reaction R07820. No gene is listed for this step.
(2) (GalNAc)2 (GlcA)1 (LIdoA)1 (S)3 <=> (GalNAc)2 (GlcA)1 (LIdoA)1 (S)2. G13041 + H2O <=> G13042 + Sulfate (R07821, EC 3.1.6.13). Catalysed by iduronate 2-sulfatase: Ids.
(3) (GalNAc)2 (GlcA)1 (LIdoA)1 (S)2 <=> (GalNAc)2 (GlcA)1 (S)2. Reaction R07822. No gene is listed for this step.
(4) (GalNAc)2 (GlcA)1 (S)2 <=> (GalNAc)2 (GlcA)1 (S)1. G12336 + H2O <=> G13043 + Sulfate (R07823, EC 3.1.6.12). Catalysed by arylsulfatase B: 117155672, 117166011, 117166012, 117166419.
(5) (GalNAc)2 (GlcA)1 (S)1 <=> DWA-2. G13043 + H2O <=> DWA-2 + N-Acetylgalactosamine (R07824, EC 3.2.1.35). Catalysed by hyaluronoglucosaminidase: 117155064.

[Glycogen biosynthesis, glucose-1P => glycogen/starch (module M00854, partly present)]
(1) D-Glucose 1-phosphate <=> UDP-glucose. Reaction R00289 (UGP), as in step 3 of module M00549.
(2) UDP-glucose <=> Amylose. UDP-glucose + Amylose <=> UDP + Amylose (R00292, EC 2.4.1.11). Catalysed by glycogen synthase: GlyS (117158352).
(3) From the substrate of step 1: D-Glucose 1-phosphate <=> ADP-glucose. Reaction R00948. No gene is listed for this step.
(4) ADP-glucose <=> Amylose. Reaction R02421. No gene is listed for this step.
(5) Amylose <=> Starch (R02110, EC 2.4.1.18). Catalysed by 1,4-alpha-glucan branching enzyme: AGBE (117156432).

[Lipoic acid biosynthesis, plants and bacteria, octanoyl-ACP => dihydrolipoyl-E2/H (module M00881, partly present)]
(1) Octanoyl-[acp] <=> [Lipoyl-carrier protein E2]-N6-octanoyl-L-lysine. Octanoyl-[acp] + Lipoyl-carrier protein E2 <=> [Lipoyl-carrier protein E2]-N6-octanoyl-L-lysine + Acyl-carrier protein (R12427, EC 2.3.1.181). Catalysed by lipoyltransferase 1: Lipt1 (117165737).
(2) [Lipoyl-carrier protein E2]-N6-octanoyl-L-lysine <=> Enzyme N6-(dihydrolipoyl)lysine. [Lipoyl-carrier protein E2]-N6-octanoyl-L-lysine + [Fe-S] cluster scaffold protein carrying a [4Fe-4S]2+ cluster + 2 S-Adenosyl-L-methionine + 2 Reduced [2Fe-2S] ferredoxin + 8 H+ <=> Enzyme N6-(dihydrolipoyl)lysine + [Fe-S] cluster scaffold protein + 2 Hydrogen sulfide + 4 Fe2+ + 2 L-Methionine + 2 5'-Deoxyadenosine + 2 Oxidized [2Fe-2S] ferredoxin (R12423, EC 2.8.1.8). Catalysed by lipoyl synthase: Las (117156901).
(3) From the substrate of step 1: Octanoyl-[acp] <=> [Glycine cleavage system H]-N6-octanoyl-L-lysine. Reaction R12428. No gene is listed for this step.
(4) [Glycine cleavage system H]-N6-octanoyl-L-lysine <=> Dihydrolipoylprotein. [Glycine cleavage system H]-N6-octanoyl-L-lysine + [Fe-S] cluster scaffold protein carrying a [4Fe-4S]2+ cluster + 2 S-Adenosyl-L-methionine + 2 Reduced [2Fe-2S] ferredoxin + 8 H+ <=> Dihydrolipoylprotein + [Fe-S] cluster scaffold protein + 2 Hydrogen sulfide + 4 Fe2+ + 2 L-Methionine + 2 5'-Deoxyadenosine + 2 Oxidized [2Fe-2S] ferredoxin (R12424, EC 2.8.1.8). Catalysed by lipoyl synthase: Las.

[GABA biosynthesis, eukaryotes, putrescine => GABA (module M00135, partly present)]
(1) Putrescine <=> N-Acetylputrescine. Reaction R01156. No gene is listed for this step.
(2) N-Acetylputrescine <=> N4-Acetylaminobutanal. N-Acetylputrescine + H2O + Oxygen <=> N4-Acetylaminobutanal + Ammonia + Hydrogen peroxide (R04025, EC 1.4.3.4). Catalysed by monoamine oxidase: 117163477.
(3) N4-Acetylaminobutanal <=> 4-Acetamidobutanoate. N4-Acetylaminobutanal + NAD+ + H2O <=> 4-Acetamidobutanoate + NADH + H+ (R05050, EC 1.2.1.3). Catalysed by aldehyde dehydrogenase (NAD+): 117161329, Aldh; aldehyde dehydrogenase family 7 member A1: Aldh7A1.
(4) 4-Acetamidobutanoate <=> 4-Aminobutanoate. Reaction R01987. No gene is listed for this step.

[Glycosaminoglycan biosynthesis, chondroitin sulfate backbone (module M00058, partly present)]
(1) (Gal)2 (GlcA)1 (Xyl)1 (Ser)1 <=> (Gal)2 (GalNAc)1 (GlcA)1 (Xyl)1 (Ser)1. Reaction R05929. No gene is listed for this step.
(2) (Gal)2 (GalNAc)1 (GlcA)1 (Xyl)1 (Ser)1 <=> (Gal)2 (GalNAc)1 (GlcA)2 (Xyl)1 (Ser)1. UDP-D-glucuronate + G00158 <=> UDP + G00159 (R05931, EC 2.4.1.226). Catalysed by chondroitin polymerizing factor: Chpf (117166798); chondroitin sulfate synthase: Chsy (117153187).
(3) (Gal)2 (GalNAc)1 (GlcA)2 (Xyl)1 (Ser)1 <=> (Gal)2 (GalNAc)2 (GlcA)2 (Xyl)1 (Ser)1. UDP-N-acetyl-D-galactosamine + G00159 <=> UDP + G00160 (R05932, EC 2.4.1.175). Catalysed by chondroitin polymerizing factor: Chpf; chondroitin sulfate synthase: Chsy.

[Melatonin biosynthesis, animals, tryptophan => serotonin => melatonin (module M00037, partly present)]
(1) L-Tryptophan <=> 5-Hydroxy-L-tryptophan. Tetrahydrobiopterin + L-Tryptophan + Oxygen <=> 5-Hydroxy-L-tryptophan + Dihydrobiopterin + H2O (R01814, EC 1.14.16.4). Catalysed by tryptophan 5-monooxygenase: Trhn (117153441).
(2) 5-Hydroxy-L-tryptophan <=> Serotonin. 5-Hydroxy-L-tryptophan <=> Serotonin + CO2 (R02701, EC 4.1.1.28). Catalysed by aromatic-L-amino-acid/L-tryptophan decarboxylase: Ddc, 117163592.
(3) Serotonin <=> N-Acetylserotonin. Reaction R02911. No gene is listed for this step.
(4) N-Acetylserotonin <=> Melatonin. Reaction R03130. No gene is listed for this step.

[Phosphatidylethanolamine (PE) biosynthesis, PA => PS => PE (module M00093, partly present)]
(1) Phosphatidate <=> CDP-diacylglycerol. CTP + Phosphatidate <=> Diphosphate + CDP-diacylglycerol (R01799, EC 2.7.7.41). Catalysed by phosphatidate cytidylyltransferase: Cds (117158463).
(2) CDP-diacylglycerol <=> Phosphatidylserine. Reaction R01800. No gene is listed for this step.
